Cardiolipin Biosynthesis CL(18:0/16:1(9Z)/18:1(9Z)/18:1(9Z)) (SMP0027992, PW028869)

Organism: Homo sapiens
Category: Metabolite Pathway / Metabolic

Summary:
Cardiolipin (CL) is an important component of the inner mitochondrial membrane where it constitutes about 20% of the total lipid composition. It is essential for the optimal function of numerous enzymes that are involved in mitochondrial energy metabolism. (Wikipedia) Cardiolipin biosynthesis occurs mainly in the mitochondria, but there also exists an alternative synthesis route for CDP-diacylglycerol that takes place in the endoplasmic reticulum. This second route may supplement this pathway. All membrane-localized enzymes are coloured dark green in the image. First, dihydroxyacetone phosphate (or glycerone phosphate) from glycolysis is used by the cytosolic enzyme glycerol-3-phosphate dehydrogenase [NAD(+)] to synthesize sn-glycerol 3-phosphate. Second, the mitochondrial outer membrane enzyme glycerol-3-phosphate acyltransferase esterifies an acyl-group to the sn-1 position of sn-glycerol 3-phosphate to form 1-acyl-sn-glycerol 3-phosphate (lysophosphatidic acid or LPA). Third, the enzyme 1-acyl-sn-glycerol-3-phosphate acyltransferase converts LPA into phosphatidic acid (PA or 1,2-diacyl-sn-glycerol 3-phosphate) by esterifying an acyl-group to the sn-2 position of the glycerol backbone. PA is then transferred to the inner mitochondrial membrane to continue cardiolipin synthesis. Fourth, magnesium-dependent phosphatidate cytidylyltransferase catalyzes the conversion of PA into CDP-diacylglycerol. Fifth, CDP-diacylglycerol--glycerol-3-phosphate 3-phosphatidyltransferase synthesizes phosphatidylglycerophosphate (PGP). Sixth, phosphatidylglycerophosphatase and protein-tyrosine phosphatase dephosphorylates PGP to form phosphatidylglycerol (PG). Last, cardiolipin synthase catalyzes the synthesis of cardiolipin by transferring a phosphatidyl group from a second CDP-diacylglycerol to PG. It requires a divalent metal cation cofactor.

Reactions:
1. NADH + Dihydroxyacetone phosphate + Hydrogen Ion => NAD + Glycerol 3-phosphate; catalysed by Glycerol-3-phosphate dehydrogenase [NAD(+)], cytoplasmic (GPD1)
2. Stearoyl-CoA + Glycerol 3-phosphate => Coenzyme A + LPA(18:0/0:0); catalysed by Glycerol-3-phosphate acyltransferase 1, mitochondrial (GPAM)
3. LPA(18:0/0:0) + Palmitoleyl-CoA => Coenzyme A + PA(18:0/16:1(9Z)); catalysed by 1-acyl-sn-glycerol-3-phosphate acyltransferase epsilon (AGPAT5)
4. Cytidine triphosphate + PA(18:0/16:1(9Z)) => Pyrophosphate + CDP-DG(18:0/16:1(9Z)); catalysed by Phosphatidate cytidylyltransferase 2 (CDS2); EC 2.7.7.41
5. CDP-DG(18:0/16:1(9Z)) + Glycerol 3-phosphate => Cytidine monophosphate + PGP(18:0/16:1(9Z)); catalysed by CDP-diacylglycerol--glycerol-3-phosphate 3-phosphatidyltransferase, mitochondrial (PGS1); EC 2.7.8.5
6. Water + PGP(18:0/16:1(9Z)) => PG(18:0/16:1(9Z)) + Phosphate; catalysed by Phosphatidylglycerophosphatase and protein-tyrosine phosphatase 1 (PTPMT1)
7. CDP-DG(18:1(9Z)/18:1(9Z)) + PG(18:0/16:1(9Z)) => Cytidine monophosphate + CL(18:0/16:1(9Z)/18:1(9Z)/18:1(9Z)); catalysed by Cardiolipin synthase (CRLS1)

Linked pathways:
Glycolysis via Dihydroxyacetone phosphate

Proteins:
Phosphatidate cytidylyltransferase 2 (CDS2, O95674); Cardiolipin synthase (CRLS1, Q9UJA2); CDP-diacylglycerol--glycerol-3-phosphate 3-phosphatidyltransferase, mitochondrial (PGS1, Q32NB8); Glycerol-3-phosphate acyltransferase 1, mitochondrial (GPAM, Q9HCL2); Glycerol-3-phosphate dehydrogenase [NAD(+)], cytoplasmic (GPD1, P21695); Phosphatidylglycerophosphatase and protein-tyrosine phosphatase 1 (PTPMT1, Q8WUK0); 1-acyl-sn-glycerol-3-phosphate acyltransferase epsilon (AGPAT5, Q9NUQ2)

Metabolites:
CDP-DG(18:0/16:1(9Z)); CDP-DG(18:1(9Z)/18:1(9Z)); CL(18:0/16:1(9Z)/18:1(9Z)/18:1(9Z)); Coenzyme A; Cytidine monophosphate; Cytidine triphosphate; Dihydroxyacetone phosphate; Glycerol 3-phosphate; Hydrogen Ion; LPA(18:0/0:0); NAD; NADH; PA(18:0/16:1(9Z)); PG(18:0/16:1(9Z)); PGP(18:0/16:1(9Z)); Palmitoleyl-CoA; Phosphate; Pyrophosphate; Stearoyl-CoA; Water

References:
PMID 16678169, PMID 21173190, PMID 22409430, PMID 18238778, PMID 16460752, PMID 24549054, PMID 7772607, PMID 14702039, PMID 17974005